A KEGG organism pathway
Organism: Zea mays (maize) (Eukaryotes > Plants > Monocots > Grass family) (part 12 of 14)
Genes are placed on KEGG's reference pathway by orthology. The organism may not use every step.

Further reactions:
  D-Tagatose 6-phosphate <=> D-Tagatose 1,6-bisphosphate. UTP + D-Tagatose 6-phosphate <=> UDP + D-Tagatose 1,6-bisphosphate (R03238, EC 2.7.1.11). Catalysed by 6-phosphofructokinase 1: 100191982, 100192478, 100279231, 100280694, 100281464, 100281585, 100281688, 100285548, 103629493, 103630144, 103630633, 103647427.
  D-Tagatose 6-phosphate <=> D-Tagatose 1,6-bisphosphate. ITP + D-Tagatose 6-phosphate <=> IDP + D-Tagatose 1,6-bisphosphate (R03239, EC 2.7.1.11). Catalysed by 6-phosphofructokinase 1: 100191982, 100192478, 100279231, 100280694, 100281464, 100281585, 100281688, 100285548, 103629493, 103630144, 103630633, 103647427.
  D-myo-Inositol 1,4,5-trisphosphate <=> 1D-myo-Inositol 1,4-bisphosphate. D-myo-Inositol 1,4,5-trisphosphate + H2O <=> 1D-myo-Inositol 1,4-bisphosphate + Orthophosphate (R03394, EC 3.1.3.56). Catalysed by type I inositol polyphosphate 5-phosphatase IP5P1/2: 103632346.
  1D-myo-Inositol 1,4-bisphosphate <=> myo-Inositol 4-phosphate. 1D-myo-Inositol 1,4-bisphosphate + H2O <=> myo-Inositol 4-phosphate + Orthophosphate (R03393, EC 3.1.3.57). Catalysed by 3'(2'), 5'-bisphosphate nucleotidase / inositol polyphosphate 1-phosphatase: 100276170, 542492.
  myo-Inositol 4-phosphate <=> myo-Inositol. myo-Inositol 4-phosphate + H2O <=> myo-Inositol + Orthophosphate (R01186, EC 3.1.3.25). Catalysed by myo-inositol-1(or 4)-monophosphatase: 100384405; inositol-phosphate phosphatase / L-galactose 1-phosphate phosphatase: 100283131; inositol-phosphate phosphatase / L-galactose 1-phosphate phosphatase / histidinol-phosphatase: 100280816.
  D-myo-Inositol 1,4,5-trisphosphate <=> 1D-myo-Inositol 1,3,4,5-tetrakisphosphate. 1D-myo-Inositol 1,3,4,5-tetrakisphosphate + H2O <=> D-myo-Inositol 1,4,5-trisphosphate + Orthophosphate (R03434, EC 3.1.3.62). Catalysed by multiple inositol-polyphosphate phosphatase / 2,3-bisphosphoglycerate 3-phosphatase: 100282868.
  1D-myo-Inositol 1,3,4,5-tetrakisphosphate <=> 1D-myo-Inositol 1,3,4-trisphosphate. ATP + 1D-myo-Inositol 1,3,4-trisphosphate <=> ADP + 1D-myo-Inositol 1,3,4,5-tetrakisphosphate (R03428, EC 2.7.1.159). Catalysed by inositol-1,3,4-trisphosphate 5/6-kinase / inositol-tetrakisphosphate 1-kinase: 100194132, 100282774, 100282992, 103627151, 732818; inositol-1,3,4-trisphosphate 5/6-kinase: 100279891.
  D-myo-Inositol 1,4,5-trisphosphate <=> 1D-myo-Inositol 1,4,5,6-tetrakisphosphate. ATP + D-myo-Inositol 1,4,5-trisphosphate <=> ADP + 1D-myo-Inositol 1,4,5,6-tetrakisphosphate (R05800, EC 2.7.1.151). Catalysed by inositol-polyphosphate multikinase: 100280570, 103626177, 103631504, 103636799.
  1D-myo-Inositol 1,4,5,6-tetrakisphosphate <=> 1D-myo-Inositol 1,3,4,5,6-pentakisphosphate. ATP + 1D-myo-Inositol 1,4,5,6-tetrakisphosphate <=> ADP + 1D-myo-Inositol 1,3,4,5,6-pentakisphosphate (R05801, EC 2.7.1.151). Catalysed by inositol-polyphosphate multikinase: 100280570, 103626177, 103631504, 103636799.
  1D-myo-Inositol 3-phosphate <=> myo-Inositol. ATP + myo-Inositol <=> ADP + 1D-myo-Inositol 3-phosphate (R07279, EC 2.7.1.64). Catalysed by 1D-myo-inositol 3-kinase: 606457.
  Agmatine <=> N-Carbamoylputrescine. Agmatine + H2O <=> N-Carbamoylputrescine + Ammonia (R01416, EC 3.5.3.12). Catalysed by agmatine deiminase: 100280344.
  N-Carbamoylputrescine <=> Putrescine. N-Carbamoylputrescine + H2O <=> Putrescine + CO2 + Ammonia (R01152, EC 3.5.1.53). Catalysed by N-carbamoylputrescine amidase: 100282130.
  4-Aminobutyraldehyde <=> 4-Aminobutanoate. 4-Aminobutyraldehyde + NADP+ + H2O <=> 4-Aminobutanoate + NADPH + H+ (R01986, EC 1.2.1.3). Catalysed by aldehyde dehydrogenase (NAD+): 100280692, 100281700, 100284774, 100285809, 100382449, 542567, 732806; aldehyde dehydrogenase family 7 member A1: 100282748.
  4-Aminobutyraldehyde <=> 4-Aminobutanoate. 4-Aminobutyraldehyde + NAD+ + H2O <=> 4-Aminobutanoate + NADH + H+ (R02549, EC 1.2.1.3). Catalysed by aldehyde dehydrogenase (NAD+): 100280692, 100281700, 100284774, 100285809, 100382449, 542567, 732806; aldehyde dehydrogenase family 7 member A1: 100282748.
  N-Methylputrescine <=> 1-Methylpyrrolinium. N-Methylputrescine + Oxygen + H+ <=> 1-Methylpyrrolinium + Hydrogen peroxide + Ammonia (R04027, EC 1.4.3.21). Catalysed by primary-amine oxidase: 100279491, 100383438, 103641531.
  Spermidine <=> 1,3-Diaminopropane + 4-Aminobutyraldehyde. Spermidine + Oxygen + H2O <=> 1,3-Diaminopropane + 4-Aminobutyraldehyde + Hydrogen peroxide (R01914, EC 1.5.3.14). Catalysed by polyamine oxidase: 103632539, 118473498, 541983.
  Spermidine <=> Putrescine. Spermidine + Oxygen + H2O <=> Putrescine + 3-Aminopropanal + Hydrogen peroxide (R09077, EC 1.5.3.17). Catalysed by polyamine oxidase: 100191603, 100384522, 101027113, 103631209, 103642073.
  3,4-Dihydroxymandelaldehyde <=> 3,4-Dihydroxyphenylethyleneglycol. 3,4-Dihydroxyphenylethyleneglycol + NAD+ <=> 3,4-Dihydroxymandelaldehyde + NADH + H+ (R04880, EC 1.1.1.1). Catalysed by alcohol dehydrogenase: 100272357, 100272578, 100383565; S-(hydroxymethyl)glutathione dehydrogenase / alcohol dehydrogenase: 100193894, 100273217, 542459; alcohol dehydrogenase class-P: 542363, 542364.
  L-Glutamate 5-semialdehyde <=> L-Glutamate. L-Glutamate 5-semialdehyde + NAD+ + H2O <=> L-Glutamate + NADH + H+ (R00245, EC 1.2.1.88). Catalysed by 1-pyrroline-5-carboxylate dehydrogenase: 100193220.
  3'-Phosphoadenylyl sulfate <=> Adenylyl sulfate. 3'-Phosphoadenylyl sulfate + H2O <=> Adenylyl sulfate + Orthophosphate (R00508, EC 3.1.3.7). Catalysed by 3'(2'), 5'-bisphosphate nucleotidase: 100192833, 100285812; 3'(2'), 5'-bisphosphate nucleotidase / inositol polyphosphate 1-phosphatase: 100276170, 542492.
  alpha-D-Galactose 1-phosphate <=> UDP-alpha-D-galactose. UTP + alpha-D-Galactose 1-phosphate <=> Diphosphate + UDP-alpha-D-galactose (R00502, EC 2.7.7.64). Catalysed by UDP-sugar pyrophosphorylase: 100285949, 100382378, 103625925, 109939773.
  UDP-L-arabinose <=> UDP-L-arabinofuranose (R09009, EC 5.4.99.30). Catalysed by reversibly glycosylated polypeptide / UDP-arabinopyranose mutase: 100274298, 100282614, 100285211, 103637572, 103647830, 542592.
  Arabinan <=> L-Arabinose. Arabinan + H2O <=> Arabinan + L-Arabinose (R01762, EC 3.2.1.55). Catalysed by alpha-L-arabinofuranosidase: 100193089, 100193890, 100282597, 103634588.
  UDP-D-galacturonate <=> Pectin. n UDP-D-galacturonate <=> n UDP + Pectin (R05191, EC 2.4.1.43). Catalysed by alpha-1,4-galacturonosyltransferase: 100191781, 100192027, 100192958, 100272968, 100279186, 100280001, 100281481, 100282552, 100285419, 100285437, 100381610, 100382003, 100382408, 100383199, 100383811, 103626474, 103633569, 103647523, 103647616, 103648136, 103654257.
  Lactose <=> alpha-D-Glucose + D-Galactose. Lactose + H2O <=> alpha-D-Glucose + D-Galactose (R01678, EC 3.2.1.23). Catalysed by beta-galactosidase: 100217216; beta-galactosidase: 100502243.
  UDP-alpha-D-galactose <=> alpha-D-Galactosyl-(1->3)-1D-myo-inositol. UDP-alpha-D-galactose + myo-Inositol <=> UDP + alpha-D-Galactosyl-(1->3)-1D-myo-inositol (R01192, EC 2.4.1.123). Catalysed by inositol 3-alpha-galactosyltransferase: 103634440, 606403, 606405.
  alpha-D-Galactosyl-(1->3)-1D-myo-inositol <=> Raffinose. alpha-D-Galactosyl-(1->3)-1D-myo-inositol + Sucrose <=> myo-Inositol + Raffinose (R02411, EC 2.4.1.82). Catalysed by raffinose synthase: 100281190, 103641497, 103644222, 606431, 606463, 606464.
  Raffinose <=> Sucrose. Raffinose + H2O <=> D-Galactose + Sucrose (R01103, EC 3.2.1.22). Catalysed by alpha-galactosidase: 100191564, 100191764, 100274554, 100280970, 103648849.
  Raffinose <=> Melibiose. Raffinose + H2O <=> Melibiose + D-Fructose (R02410, EC 3.2.1.26). Catalysed by beta-fructofuranosidase: 100285169, IVR1, 103645801, 109943123, 541678, 541679, 542314, 542590.
  Melibiose <=> D-Glucose. Melibiose + H2O <=> D-Galactose + D-Glucose (R01101, EC 3.2.1.22). Catalysed by alpha-galactosidase: 100191564, 100191764, 100274554, 100280970, 103648849.
  Stachyose <=> D-Gal alpha 1->6D-Gal alpha 1->6D-Glucose. Stachyose + H2O <=> D-Gal alpha 1->6D-Gal alpha 1->6D-Glucose + D-Fructose (R03635, EC 3.2.1.26). Catalysed by beta-fructofuranosidase: 100285169, IVR1, 103645801, 109943123, 541678, 541679, 542314, 542590.
  D-Gal alpha 1->6D-Gal alpha 1->6D-Glucose <=> D-Galactose. D-Gal alpha 1->6D-Gal alpha 1->6D-Glucose + H2O <=> D-Galactose + Melibiose (R05549, EC 3.2.1.22). Catalysed by alpha-galactosidase: 100191564, 100191764, 100274554, 100280970, 103648849.
  Raffinose <=> Stachyose. Stachyose + H2O <=> Raffinose + D-Galactose (R03634, EC 3.2.1.22). Catalysed by alpha-galactosidase: 100191564, 100191764, 100274554, 100280970, 103648849.
  1-Alkyl-2-acylglycerol <=> 1-Alkyl-2-acylglycerophosphoethanolamine. CDP-ethanolamine + 1-Alkyl-2-acylglycerol <=> CMP + 1-Alkyl-2-acylglycerophosphoethanolamine (R06364, EC 2.7.8.1). Catalysed by ethanolaminephosphotransferase: 100285552, 103625689.
  sn-Glycerol 3-phosphate <=> Glycerol. sn-Glycerol 3-phosphate + H2O <=> Glycerol + Orthophosphate (R00841, EC 3.1.3.21). Catalysed by (DL)-glycerol-3-phosphatase: 100217236, 100283340.
  sn-Glycerol 3-phosphate <=> Glycerone phosphate. sn-Glycerol 3-phosphate + NAD+ <=> Glycerone phosphate + NADH + H+ (R00842, EC 1.1.1.8). Catalysed by glycerol-3-phosphate dehydrogenase (NAD+): 100191807, 100273065, 100273469, 100284124, 100383152.
  sn-Glycerol 3-phosphate <=> Glycerol. ATP + Glycerol <=> ADP + sn-Glycerol 3-phosphate (R00847, EC 2.7.1.30). Catalysed by glycerol kinase: 100193522.
  sn-Glycerol 3-phosphate <=> Glycerone phosphate. sn-Glycerol 3-phosphate + FAD <=> Glycerone phosphate + FADH2 (R00848, EC 1.1.5.3). Catalysed by glycerol-3-phosphate dehydrogenase: 100191950.
  2-Acetyl-1-alkyl-sn-glycero-3-phosphocholine <=> 1-Organyl-2-lyso-sn-glycero-3-phosphocholine. Acetyl-CoA + 1-Organyl-2-lyso-sn-glycero-3-phosphocholine <=> CoA + 2-Acetyl-1-alkyl-sn-glycero-3-phosphocholine (R03437, EC 2.3.1.67). Catalysed by lysophosphatidylcholine acyltransferase / lyso-PAF acetyltransferase: 100191712, 100193648, 103637104; lysophospholipid acyltransferase: 103627540.
  1-Organyl-2-lyso-sn-glycero-3-phosphocholine <=> 1-Radyl-2-acyl-sn-glycero-3-phosphocholine. Acyl-CoA + 1-Organyl-2-lyso-sn-glycero-3-phosphocholine <=> CoA + 1-Radyl-2-acyl-sn-glycero-3-phosphocholine (R03438, EC 2.3.1.23). Catalysed by lysophosphatidylcholine acyltransferase / lyso-PAF acetyltransferase: 100191712, 100193648, 103637104.
  1-Organyl-2-lyso-sn-glycero-3-phosphocholine <=> 1-Radyl-2-acyl-sn-glycero-3-phosphocholine. 1-Radyl-2-acyl-sn-glycero-3-phosphocholine + H2O <=> 1-Organyl-2-lyso-sn-glycero-3-phosphocholine + Carboxylate (R07387, EC 3.1.1.4). Catalysed by secretory phospholipase A2: 100191566, 100216649; TAG lipase / steryl ester hydrolase / phospholipase A2 / LPA acyltransferase: 100382466, 103636624.
  1,2-Diacyl-sn-glycerol <=> Phosphatidate. ATP + 1,2-Diacyl-sn-glycerol <=> ADP + Phosphatidate (R02240, EC 2.7.1.107). Catalysed by diacylglycerol kinase (ATP): 100127508, 100127509, 100127510, 100284664, 100383024, 100384658, 103636484, 103641089.
  1,2-Diacyl-3-beta-D-galactosyl-sn-glycerol <=> 1,2-Diacyl-sn-glycerol. UDP-alpha-D-galactose + 1,2-Diacyl-sn-glycerol <=> UDP + 1,2-Diacyl-3-beta-D-galactosyl-sn-glycerol (R02691, EC 2.4.1.46). Catalysed by 1,2-diacylglycerol 3-beta-galactosyltransferase: 100274282, 100281388, 100383973.
  1,2-Diacyl-sn-glycerol <=> Triacylglycerol. Phospholipid + 1,2-Diacyl-sn-glycerol <=> Lysophospholipid + Triacylglycerol (R05333, EC 2.3.1.158). Catalysed by phospholipid:diacylglycerol acyltransferase: 100191489, 100273525.
  1,2-Diacyl-3-beta-D-galactosyl-sn-glycerol <=> Digalactosyl-diacylglycerol. 1,2-Diacyl-3-beta-D-galactosyl-sn-glycerol + UDP-alpha-D-galactose <=> Digalactosyl-diacylglycerol + UDP (R04469, EC 2.4.1.241). Catalysed by digalactosyldiacylglycerol synthase: 100277520, 100286172, 100382823, 100383181, 103646485.
  1,2-Diacyl-3-beta-D-galactosyl-sn-glycerol <=> 1,2-Diacyl-3-O-[beta-D-galactosyl-(1->6)-beta-D-galactosyl]-sn-glycerol. 2 1,2-Diacyl-3-beta-D-galactosyl-sn-glycerol <=> 1,2-Diacyl-3-O-[beta-D-galactosyl-(1->6)-beta-D-galactosyl]-sn-glycerol + 1,2-Diacyl-sn-glycerol (R04472, EC 2.4.1.184). Catalysed by galactolipid galactosyltransferase: sfr2 (732778).
  delta-Carotene <=> epsilon-Carotene (R07840, EC 5.5.1.18). Catalysed by lycopene epsilon-cyclase: 100280448.
  3-(Methylthio)propanoate <=> 1,2-Dihydroxy-5-(methylthio)pent-1-en-3-one. 1,2-Dihydroxy-5-(methylthio)pent-1-en-3-one + Oxygen <=> 3-(Methylthio)propanoate + Formate + CO (R07363, EC 1.13.11.53). Catalysed by 1,2-dihydroxy-3-keto-5-methylthiopentene dioxygenase: 100216585, 103628375, 103642691, 103643555, 103652087.
  Phytic acid <=> 1-Diphosinositol pentakisphosphate. ATP + Phytic acid <=> ADP + 1-Diphosinositol pentakisphosphate (R05799, EC 2.7.4.24). Catalysed by inositol-hexakisphosphate/diphosphoinositol-pentakisphosphate 1-kinase: 103645542, 103651148.
  5-PP-InsP5 <=> 1D-myo-Inositol 1,5-bis(diphosphate) 2,3,4,6-tetrakisphosphate. ATP + 5-PP-InsP5 <=> ADP + 1D-myo-Inositol 1,5-bis(diphosphate) 2,3,4,6-tetrakisphosphate (R08964, EC 2.7.4.24). Catalysed by inositol-hexakisphosphate/diphosphoinositol-pentakisphosphate 1-kinase: 103645542, 103651148.
  Pelargonidin <=> Pelargonidin 3-O-glucoside + UDP. Pelargonidin + UDP-glucose <=> Pelargonidin 3-O-glucoside + UDP (R06534, EC 2.4.1.115). Catalysed by anthocyanidin 3-O-glucosyltransferase: 100217238, 732800.
  Lactosylceramide <=> Globotriaosylceramide. H2O + Globotriaosylceramide <=> D-Galactose + Lactosylceramide (R05961, EC 3.2.1.22). Catalysed by alpha-galactosidase: 100191564, 100191764, 100274554, 100280970, 103648849.
  Globotriaosylceramide <=> Globoside. H2O + Globoside <=> N-Acetyl-D-galactosamine + Globotriaosylceramide (R05963, EC 3.2.1.52). Catalysed by hexosaminidase: 100277104, 100280178, 100280704, 100281192, 103630365.
  Globoside <=> IV4-alpha-Gal-Gb4Cer. UDP-D-galactose + Globoside <=> UDP + IV4-alpha-Gal-Gb4Cer (R11376, EC 2.4.1.228). Catalysed by lactosylceramide 4-alpha-galactosyltransferase: 100283564.
  NORint <=> NOR2 antigen. UDP-D-galactose + NORint <=> UDP + NOR2 antigen (R11377, EC 2.4.1.228). Catalysed by lactosylceramide 4-alpha-galactosyltransferase: 100283564.
  GM2 <=> GM1. GM1 + H2O <=> GM2 + D-Galactose (R06010, EC 3.2.1.23). Catalysed by beta-galactosidase: 100502243.
  GM3 <=> GM2. GM2 + H2O <=> GM3 + N-Acetyl-D-galactosamine (R06004, EC 3.2.1.52). Catalysed by hexosaminidase: 100277104, 100280178, 100280704, 100281192, 103630365.
  Pectate <=> D-Galacturonate. Pectate + H2O <=> D-Galacturonate + Pectate (R01982, EC 3.2.1.15, 3.2.1.67). Catalysed by polygalacturonase: 100273291, 100274254, 100283875, 103644217, 103644218, 103644219; galacturan 1,4-alpha-galacturonidase: 100191230, 100273711, 100273946, 100285881, 103626843, 103626848, 103629730, 103629733, 103629734, 103629735, 103629743, 103631311, 103639332, 103653359, 118471932, 118472051, 118472225, 118472226, 118472227, 118472228, 118472230, 118472311, 118475612, 118475740, 542387, 732772.
  Pectate <=> 4-(4-Deoxy-alpha-D-gluc-4-enuronosyl)-D-galacturonate. Pectate <=> 4-(4-Deoxy-alpha-D-gluc-4-enuronosyl)-D-galacturonate + Pectate (R02361, EC 4.2.2.2). Catalysed by pectate lyase: 100273705, 100281162, 100281581, 100283618, 100284055, 100284356, 100502180, 103636583, 103652411, 107275230, 109939990, 542245.
  Choline phosphate <=> Choline. Choline phosphate + H2O <=> Choline + Orthophosphate (R06871, EC 3.1.3.75). Catalysed by phosphoethanolamine/phosphocholine phosphatase: 100191227, 100284789.
  Phosphatidylethanolamine <=> Phosphatidate. Phosphatidylethanolamine + H2O <=> Ethanolamine + Phosphatidate (R02051, EC 3.1.4.4). Catalysed by phospholipase D1/2: 100501678; phospholipase D3/4: 103634743.
  Phosphatidylethanolamine <=> Phosphatidylserine. Phosphatidylethanolamine + L-Serine <=> Phosphatidylserine + Ethanolamine (R07376, EC 2.7.8.29). Catalysed by phosphatidylserine synthase 2: 100191625, 100216715, 100283193, 103634768, 103647622.
  CDP-diacylglycerol <=> Phosphatidylglycerophosphate. CDP-diacylglycerol + sn-Glycerol 3-phosphate <=> CMP + Phosphatidylglycerophosphate (R01801, EC 2.7.8.5). Catalysed by CDP-diacylglycerol---glycerol-3-phosphate 3-phosphatidyltransferase: 100281305, 100284703, 103629220.
  Phosphatidylglycerophosphate <=> Phosphatidylglycerol. Phosphatidylglycerophosphate + H2O <=> Phosphatidylglycerol + Orthophosphate (R02029, EC 3.1.3.27). Catalysed by phosphatidylglycerophosphatase: 100216900.
  CDP-diacylglycerol + Phosphatidylglycerol <=> Cardiolipin. Phosphatidylglycerol + CDP-diacylglycerol <=> Cardiolipin + CMP (R02030, EC 2.7.8.41). Catalysed by cardiolipin synthase (CMP-forming): 100284077.
  D-Glucose 6-phosphate <=> D-Glucose. ATP + D-Glucose <=> ADP + D-Glucose 6-phosphate (R00299, EC 2.7.1.1). Catalysed by hexokinase: 100170246, 100192075, 100279587, 100283735, 100285932, 103636300, 103650768, 103651223, 542510.
  D-Glucose 6-phosphate <=> D-Fructose 6-phosphate (R00771, EC 5.3.1.9). Catalysed by glucose-6-phosphate isomerase: 100281592, 100382805, 542313.
  D-Glucose 6-phosphate <=> 1D-myo-Inositol 3-phosphate (R07324, EC 5.5.1.4). Catalysed by myo-inositol-1-phosphate synthase: 100037797, 100381529, 100384851, 103638125, 542540.
  Lactosylceramide <=> Glucosylceramide. Lactosylceramide + H2O <=> Glucosylceramide + D-Galactose (R03355, EC 3.2.1.23). Catalysed by beta-galactosidase: 100217216; beta-galactosidase: 100502243.
  Lactosylceramide sulfate <=> Gangliotriaosylceramide-II3 sulfate. Gangliotriaosylceramide-II3 sulfate + H2O <=> Lactosylceramide sulfate + N-Acetyl-D-galactosamine (R12963, EC 3.2.1.52). Catalysed by hexosaminidase: 100277104, 100280178, 100280704, 100281192, 103630365.
  Glutathione <=> Cys-Gly. Glutathione + H2O <=> Cys-Gly + L-Glutamate (R00494, EC 3.4.19.13). Catalysed by gamma-glutamyltranspeptidase / glutathione hydrolase / leukotriene-C4 hydrolase: 100281180, 103634830.
  Cys-Gly <=> Glycine + L-Cysteine. Cys-Gly + H2O <=> L-Cysteine + Glycine (R00899, EC 3.4.11.1, 3.4.11.2). Catalysed by leucyl aminopeptidase: 100381923, 103627183; aminopeptidase N: 100280242.
  Glutathione <=> (5-L-Glutamyl)-L-amino acid. Glutathione + L-Amino acid <=> Cys-Gly + (5-L-Glutamyl)-L-amino acid (R01262, EC 2.3.2.2). Catalysed by gamma-glutamyltranspeptidase / glutathione hydrolase / leukotriene-C4 hydrolase: 100281180, 103634830.
  (5-L-Glutamyl)-L-amino acid <=> 5-Oxoproline. (5-L-Glutamyl)-L-amino acid <=> 5-Oxoproline + L-Amino acid (R03749, EC 4.3.2.9). Catalysed by gamma-glutamylcyclotransferase, plant: 100193117, 100284213, 103632484, 109945950, 109945951.
  Glutathione <=> R-S-Glutathione. RX + Glutathione <=> Halide + R-S-Glutathione (R03522, EC 2.5.1.18). Catalysed by glutathione S-transferase: 100192043, 100216831, 100279004, 100280815, 100281225, 100282090, 100282447, 100282747, 100285763, 100285806, 100502255, 100856957, 103626044, 103637303, 103637314, 103639633, 103640476, 103645629, 103650740, 103652802, 118471889, 541828, 541829, 541830, 541831, 541832, 541834, 541836, 541837, 541838, 541839, 541840, 541841, 541842, 541845, 541846, 541847, 541848, 541849, 541850, 541990, 541991, 542311, 542366, 542388, 542491, 542587, 542629, 542630, 542631, 542632, 542633, 542634, 542734, 542740; glutathione dehydrogenase/transferase: dhar3, dhar1, dhar4, dhar2.
  R-S-Glutathione <=> R-S-Cysteinylglycine. R-S-Glutathione + H2O <=> R-S-Cysteinylglycine + L-Glutamate (R03916, EC 2.3.2.2). Catalysed by gamma-glutamyltranspeptidase / glutathione hydrolase / leukotriene-C4 hydrolase: 100281180, 103634830.
  R-S-Cysteinylglycine <=> S-Substituted L-cysteine. R-S-Cysteinylglycine + H2O <=> S-Substituted L-cysteine + Glycine (R04951, EC 3.4.11.1, 3.4.11.2). Catalysed by leucyl aminopeptidase: 100381923, 103627183; aminopeptidase N: 100280242.
  Glutathione disulfide <=> Glutathione. 2 Glutathione + NADP+ <=> Glutathione disulfide + NADPH + H+ (R00115, EC 1.8.1.7). Catalysed by glutathione reductase (NADPH): 100273659, 541986.
  Glutathione disulfide <=> Glutathione. Hydrogen peroxide + 2 Glutathione <=> Glutathione disulfide + 2 H2O (R00274, EC 1.11.1.9). Catalysed by glutathione peroxidase: 100272844, 100273297, 100280060, 100283257, 103634626, 541968.
  Glutathione disulfide <=> Glutathione. 2 Glutathione + ROOH <=> Glutathione disulfide + H2O + ROH (R12578, EC 1.11.1.27). Catalysed by peroxiredoxin 6: 100037830.
  Paragloboside <=> IV4Gala-nLc4-Cer. UDP-D-galactose + Paragloboside <=> UDP + IV4Gala-nLc4-Cer (R11375, EC 2.4.1.228). Catalysed by lactosylceramide 4-alpha-galactosyltransferase: 100283564.
  Dolichyl diphosphate <=> Dolichyl phosphate. Dolichyl diphosphate + H2O <=> Dolichyl phosphate + Orthophosphate (R01004, EC 3.6.1.43). Catalysed by dolichyldiphosphatase: 100280333.
  Peptide <=> L-Proline. Peptide + H2O <=> L-Proline + Peptide (R00135, EC 3.4.11.5). Catalysed by proline iminopeptidase: 100272740.
  Pyridoxal <=> Pyridoxal phosphate. Pyridoxal phosphate + H2O <=> Pyridoxal + Orthophosphate (R00173, EC 3.1.3.74). Catalysed by pyridoxal phosphate phosphatase PHOSPHO2: 100281893, 100502503, 103636051.
  P1,P3-Bis(5'-adenosyl) triphosphate <=> ADP. P1,P3-Bis(5'-adenosyl) triphosphate + H2O <=> ADP + AMP (R00187, EC 3.6.1.29). Catalysed by bis(5'-adenosyl)-triphosphatase: 100279797.
  L-Asparagine <=> L-Aspartate. L-Asparagine + H2O <=> L-Aspartate + Ammonia (R00485, EC 3.5.1.1). Catalysed by L-asparaginase / beta-aspartyl-peptidase: 100283503, 103645841.
  Formamide <=> Ammonia. Formamide + H2O <=> Formate + Ammonia (R00524, EC 3.5.1.49). Catalysed by formamidase: 100217054, 100274074, 100381446, 103635347.
  L-Asparagine <=> L-Aspartate. ATP + L-Aspartate + L-Glutamine + H2O <=> AMP + Diphosphate + L-Asparagine + L-Glutamate (R00578, EC 6.3.5.4). Catalysed by asparagine synthase (glutamine-hydrolysing): 100192349, 100192350, 100192351, 103644597, 542435.
  ITP <=> IDP. ITP + H2O <=> IDP + Orthophosphate (R00719, EC 3.6.1.5). Catalysed by apyrase: 100273224, 100273583, 100281594; apyrase: 100272244, 100381419, 103634608, 103647945, 103647994, 103654305.
  IDP <=> IMP. IDP + H2O <=> IMP + Orthophosphate (R00961, EC 3.6.1.5). Catalysed by apyrase: 100273224, 100273583, 100281594; apyrase: 100272244, 100381419, 103634608, 103647945, 103647994, 103654305.
  ITP <=> IMP. ITP + H2O <=> IMP + Diphosphate (R00720, EC 3.6.1.66). Catalysed by XTP/dITP diphosphohydrolase: 100283993, 103642814, 103655317, 118476241.
  ITP <=> IDP. ATP + IDP <=> ADP + ITP (R00722, EC 2.7.4.6). Catalysed by nucleoside-diphosphate kinase: 100217209, 100283650, 100283790, 100283855, 100381602.
  Ethanol <=> Acetaldehyde. Ethanol + NADP+ <=> Acetaldehyde + NADPH + H+ (R00746, EC 1.1.1.2). Catalysed by alcohol dehydrogenase (NADP+): 100037812, 100194348, 100279403, 100381673, 100857058, 103625686, 103630432.
  Ethanol <=> Acetaldehyde. Ethanol + NAD+ <=> Acetaldehyde + NADH + H+ (R00754, EC 1.1.1.1). Catalysed by alcohol dehydrogenase: 100272357, 100272578, 100383565; S-(hydroxymethyl)glutathione dehydrogenase / alcohol dehydrogenase: 100193894, 100273217, 542459; alcohol dehydrogenase class-P: 542363, 542364.
  2-(alpha-Hydroxyethyl)thiamine diphosphate <=> Acetaldehyde. Acetaldehyde + Thiamin diphosphate <=> 2-(alpha-Hydroxyethyl)thiamine diphosphate (R00755, EC 4.1.1.1). Catalysed by pyruvate decarboxylase: 103634444, 541919, 542376, 542651.
  Sucrose 6'-phosphate <=> UDP-glucose. UDP-glucose + D-Fructose 6-phosphate <=> UDP + Sucrose 6'-phosphate (R00766, EC 2.4.1.14). Catalysed by sucrose-phosphate synthase: 100275248, 100384028, 100384650, 100501516, 103626734, 103650849, 542711.
  D-Sorbitol <=> D-Fructose. D-Sorbitol + NAD+ <=> D-Fructose + NADH + H+ (R00875, EC 1.1.1.14). Catalysed by L-iditol 2-dehydrogenase: 100283066.
  Dolichyl phosphate D-mannose <=> GDP-mannose + Dolichyl phosphate. GDP-mannose + Dolichyl phosphate <=> GDP + Dolichyl phosphate D-mannose (R01009, EC 2.4.1.83). Catalysed by dolichol-phosphate mannosyltransferase: 100272978; dolichol-phosphate mannosyltransferase subunit 3: 100194221.
  D-Ribose <=> D-Ribose 5-phosphate. ATP + D-Ribose <=> ADP + D-Ribose 5-phosphate (R01051, EC 2.7.1.15). Catalysed by ribokinase: 100283183.
  ADP-ribose <=> D-Ribose 5-phosphate. ADP-ribose + H2O <=> AMP + D-Ribose 5-phosphate (R01054, EC 3.6.1.13, 3.6.1.53). Catalysed by manganese-dependent ADP-ribose/CDP-alcohol diphosphatase: 100191359, 103653268; ADP-ribose/FAD diphosphatase: 100192798, 100272585.
  L-Asparagine <=> 3-Cyano-L-alanine. L-Asparagine <=> 3-Cyano-L-alanine + H2O (R01267, EC 3.5.5.4, 4.2.1.65). Catalysed by beta-cyano-L-alanine hydratase/nitrilase: 542093, 542573.
  Nicotinamide-beta-riboside <=> Nicotinamide. Nicotinamide-beta-riboside + H2O <=> Nicotinamide + D-Ribose (R01273, EC 3.2.2.3). Catalysed by uridine nucleosidase: 100193643, 100274097, 100282231, 100284073, 542168.
  2-Oxosuccinamate <=> Oxaloacetate. 2-Oxosuccinamate + H2O <=> Oxaloacetate + Ammonia (R00348, EC 3.5.1.3). Catalysed by omega-amidase: 100279870, 100280276.
  Acyl-[acyl-carrier protein] <=> trans-2,3-Dehydroacyl-[acyl-carrier protein]. Acyl-[acyl-carrier protein] + NADP+ <=> trans-2,3-Dehydroacyl-[acyl-carrier protein] + NADPH + H+ (R01404, EC 1.3.1.10, 1.3.1.-). Catalysed by enoyl-[acyl-carrier protein] reductase I: 100192829, 100193519; mitochondrial enoyl-[acyl-carrier protein] reductase / trans-2-enoyl-CoA reductase: 100501714.
  1,4-beta-D-Xylan <=> D-Xylose. D-Xylose + 1,4-beta-D-Xylan <=> 1,4-beta-D-Xylan + H2O (R01433, EC 3.2.1.37). Catalysed by xylan 1,4-beta-xylosidase: 100279996, 100280070.
  D-Xylose <=> D-Xylulose (R01432, EC 5.3.1.5). Catalysed by xylose isomerase: 100194128, 100194385.
  alpha-D-Xylose 1-phosphate <=> UDP-D-xylose. UTP + alpha-D-Xylose 1-phosphate <=> Diphosphate + UDP-D-xylose (R01471, EC 2.7.7.64). Catalysed by UDP-sugar pyrophosphorylase: 100285949, 100382378, 103625925, 109939773.
  Deoxycytidine <=> dCMP. dCMP + H2O <=> Deoxycytidine + Orthophosphate (R01664, EC 3.1.3.5, 3.1.3.89). Catalysed by 5'/3'-nucleotidase: 100280755, 100284704, 103632103; 5'-deoxynucleotidase: 100281836, 100284692.
  Butanoic acid <=> Butanoyl-CoA. ATP + Butanoic acid + CoA <=> AMP + Diphosphate + Butanoyl-CoA (R01176, EC 6.2.1.2). Catalysed by acetate/butyrate---CoA ligase: 100191849, 100281089.
  Pyridoxal <=> Pyridoxine. Pyridoxine + NADP+ <=> Pyridoxal + NADPH + H+ (R01708, EC 1.1.1.65). Catalysed by pyridoxine 4-dehydrogenase: 100193172.
  Pyridoxal <=> Pyridoxamine. Pyridoxamine + H2O + Oxygen <=> Pyridoxal + Ammonia + Hydrogen peroxide (R01710, EC 1.4.3.5). Catalysed by pyridoxamine 5'-phosphate oxidase: 100277985.
  Pyridoxal <=> Pyridoxine. Pyridoxine + Oxygen <=> Pyridoxal + Hydrogen peroxide (R01711, EC 1.4.3.5). Catalysed by pyridoxamine 5'-phosphate oxidase: 100277985.
  (R)-S-Lactoylglutathione <=> (R)-Lactate. (R)-S-Lactoylglutathione + H2O <=> Glutathione + (R)-Lactate (R01736, EC 3.1.2.6). Catalysed by hydroxyacylglutathione hydrolase: 100193826, 100216606.
  ADP-ribose <=> alpha-D-Ribose 1-phosphate. ADP-ribose + H2O <=> alpha-D-Ribose 1-phosphate + AMP (R01885, EC 3.6.1.21). Catalysed by ADP-sugar diphosphatase: 100277024.
  D-Glucosamine <=> D-Glucosamine 6-phosphate. ATP + D-Glucosamine <=> ADP + D-Glucosamine 6-phosphate (R01961, EC 2.7.1.1). Catalysed by hexokinase: 100170246, 100192075, 100279587, 100283735, 100285932, 103636300, 103650768, 103651223, 542510.
  Imidazole-4-acetaldehyde <=> Imidazole-4-acetate. Imidazole-4-acetaldehyde + NAD+ + H2O <=> Imidazole-4-acetate + NADH + H+ (R04065, EC 1.2.1.3). Catalysed by aldehyde dehydrogenase (NAD+): 100280692, 100281700, 100284774, 100285809, 100382449, 542567, 732806; aldehyde dehydrogenase family 7 member A1: 100282748.
  5alpha-Pregnane-3,20-dione <=> Progesterone. 5alpha-Pregnane-3,20-dione + NADP+ <=> Progesterone + NADPH + H+ (R02208, EC 1.3.1.22). Catalysed by 3-oxo-5-alpha-steroid 4-dehydrogenase 3 / polyprenol reductase: 100194237, 100502028.

The pathway described above: Metabolic pathways - Zea mays (maize)
KEGG pathway zma01100
